Lactobacillus acetotolerans strain UBA1029 (Tjmoutinho/Lactobacillus), a genome-scale metabolic model of Lactobacillus acetotolerans: subsystems with one or two reactions
The model file names no subsystems; reactions are grouped by the subsystem or pathway that their identifiers have in BiGG, VMH, KEGG or MetaCyc, so a group may be only a fragment of its pathway.

Methane metabolism
1. ATP:D-fructose-6-phosphate 1-phosphotransferase, EC 2.7.1.11
   ATP + D-fructose-6-phosphate ⇌ ADP + H+ + D-fructose-1,6-bisphosphate  (cytosol)
   Genes: 1600_._10_._peg_._30 or (1600_._10_._peg_._180 or 1600_._10_._peg_._181)
2. D-fructose-1,6-bisphosphate D-glyceraldehyde-3-phosphate-lyase (glycerone-phosphate-forming), EC 4.1.2.13
   D-fructose-1,6-bisphosphate ⇌ Glycerone-phosphate + Glyceraldehyde3-phosphate  (cytosol)
   Genes: 1600_._10_._peg_._378

(aminomethyl)phosphonate degradation
1. diphosphate phosphohydrolase, EC 3.6.1.1
   H2O + PPi → 2 Phosphate + H+  (cytosol)
   Genes: 1600_._10_._peg_._310

Vitamin B6 metabolism
1. D-erythrose 4-phosphate:NAD+ oxidoreductase, EC 1.2.1.72
   H2O + NAD + D-Erythrose4-phosphate → NADH + 2 H+ + 4-Phosphoerythronate  (cytosol)
   Genes: 1600_._10_._peg_._670
2. Pyridoxal 5-phosphate synthase
   L-Glutamine + Glyceraldehyde3-phosphate + D-Ribulose5-phosphate → 3 H2O + Phosphate + Pyridoxal phosphate + L-Glutamate + H+  (cytosol)

beta-Alanine metabolism
1. N-Acetyl-beta-alanine amidohydrolase, EC 3.5.1.21
   H2O + N-Acetyl-beta-alanine ⇌ Acetate + beta-Alanine  (cytosol)
   Genes: 1600_._10_._peg_._1094

Phosphonate and phosphinate metabolism
1. CTP:ethanolamine-phosphate cytidylyltransferase, EC 2.7.7.14
   CTP + Ciliatine ⇌ PPi + H+ + CMPciliatine  (cytosol)
   Genes: 1600_._10_._peg_._527

Taurine and hypotaurine metabolism
1. ATP:acetate phosphotransferase, EC 2.7.2.1, 2.7.2.15
   ATP + Acetate ⇌ ADP + Acetylphosphate  (cytosol)
   Genes: 1600_._10_._peg_._983
2. acetyl-CoA:phosphate acetyltransferase, EC 2.3.1.8
   Phosphate + Acetyl-CoA ⇌ CoA + Acetylphosphate  (cytosol)
   Genes: 1600_._10_._peg_._677

pyruvate fermentation to opines
1. N-(D-1-carboxyethyl)-beta-alanine:NAD+ oxidoreductase (beta-alanine-forming), EC 1.5.1.26
   H2O + NAD + beta-Alanopine ⇌ NADH + Pyruvate + H+ + beta-Alanine  (cytosol)
   Genes: 1600_._10_._peg_._372

Phenylalanine metabolism
1. acetaldehyde:NAD+ oxidoreductase (CoA-acetylating), EC 1.2.1.10
   NAD + CoA + Acetaldehyde ⇌ NADH + Acetyl-CoA + H+  (cytosol)
   Genes: 1600_._10_._peg_._1125

Fatty Acid Degradation
1. Acetyl-CoA:acetyl-CoA C-acetyltransferase, EC 2.3.1.9
   2 Acetyl-CoA ⇌ CoA + Acetoacetyl-CoA  (cytosol)
   Genes: 1600_._10_._peg_._92 or 1600_._10_._peg_._92
2. primary_alcohol:NAD+ oxidoreductase, EC 1.1.1.1, 1.1.1.71
   NAD + 1-Alcohol ⇌ NADH + H+ + RCHO  (cytosol)
   Genes: 1600_._10_._peg_._1125

poly(ribitol phosphate) wall teichoic acid biosynthesis I (B. subtilis)
1. UDP-N-acetyl-D-mannosamine:N-acetyl-beta-D-glucosaminyldiphosphoundecaprenol beta-1,4-N-acetylmannosaminyltransferase, EC 2.4.1.187
   UDP-N-acetyl-D-mannosamine + Undecaprenyl diphospho N-acetyl-glucosamine ⇌ UDP + N-Acetyl-beta-D-mannosaminyl-1,4-N-acetyl-D- glucosaminyldiphosphoundecaprenol  (cytosol)
   Genes: 1600_._10_._peg_._351

Steroid biosynthesis
1. rxn07312, EC 2.1.1.41
   S-Adenosyl-L-methionine + Cycloartenol ⇌ S-Adenosyl-homocysteine + H+ + 24-Methylenecycloartanol  (cytosol)
   Genes: 1600_._10_._peg_._373
2. S-Adenosyl-L-methionine:zymosterol C-methyltransferase, EC 2.1.1.41
   S-Adenosyl-L-methionine + Zymosterol ⇌ S-Adenosyl-homocysteine + H+ + Fecosterol  (cytosol)
   Genes: 1600_._10_._peg_._373

Sphingolipid metabolism
1. Sphingomyelin cholinephosphohydrolase, EC 3.1.4.12
   H2O + Sphingomyelin ⇌ H+ + Ceramide + Phosphocholine  (cytosol)
   Genes: 1600_._10_._peg_._33

fructan biosynthesis
1. sucrose:sucrose 1'-beta-D-fructosyltransferase, EC 2.4.1.99
   2 Sucrose ⇌ D-Glucose + 1F-beta-D-Fructosylsucrose  (cytosol)
   Genes: 1600_._10_._peg_._1067

glycerol degradation I
1. glycerol transport in/out via diffusion reversible
   Glycerol [cytosol] ⇌ Glycerol [extracellular]
   Genes: 1600_._10_._peg_._162

citrate lyase activation
1. ATP:3'-dephospho-CoA 5-triphosphoribosyltransferase, EC 2.4.2.52, 2.7.8.25
   ATP + Dephospho-CoA ⇌ Adenine + 2'-(5''-triphosphoribosyl)-3'-dephospho-CoA  (cytosol)
   Genes: 1600_._10_._peg_._204

Clavulanic acid biosynthesis
1. rxn03762, EC 2.5.1.66
   L-Arginine + Glyceraldehyde3-phosphate ⇌ Phosphate + H+ + L-N2-(2-Carboxyethyl)arginine  (cytosol)
   Genes: 1600_._10_._peg_._426

Riboflavin metabolism
1. ATP:riboflavin 5'-phosphotransferase, EC 2.7.1.26
   ATP + Riboflavin ⇌ ADP + FMN + H+  (cytosol)
   Genes: 1600_._10_._peg_._959 and 1600_._10_._peg_._959
2. ATP:FMN adenylyltransferase, EC 2.7.7.2
   ATP + FMN → PPi + FAD  (cytosol)
   Genes: 1600_._10_._peg_._959 and 1600_._10_._peg_._959

Carbon fixation in photosynthetic organisms
1. Sedoheptulose 1,7-bisphosphate D-glyceraldehyde-3-phosphate-lyase, EC 4.1.2.-, 4.1.2.13
   Sedoheptulose 1,7-bisphosphate ⇌ Glycerone-phosphate + D-Erythrose4-phosphate  (cytosol)
   Genes: 1600_._10_._peg_._378
2. D-fructose-6-phosphate D-erythrose-4-phosphate-lyase (adding phosphate; acetyl-phosphate-forming), EC 4.1.2.22
   Phosphate + D-fructose-6-phosphate → H2O + Acetylphosphate + D-Erythrose4-phosphate  (cytosol)
   Genes: 1600_._10_._peg_._919

Histidine metabolism
1. beta-Alanyl-N(pai)-methyl-L-histidine hydrolase, EC 3.4.13.20, 3.4.13.5
   H2O + Anserine ⇌ beta-Alanine + 1-Methylhistidine  (cytosol)
   Genes: 1600_._10_._peg_._753

Glyoxylate and dicarboxylate metabolism
1. Glycolate:NADP+ oxidoreductase, EC 1.1.1.26, 1.1.1.79
   NADP + Glycolate ⇌ NADPH + Glyoxalate + H+  (cytosol)
   Genes: 1600_._10_._peg_._43 and 1600_._10_._peg_._43
2. Glycolate:NAD+ oxidoreductase, EC 1.1.1.26, 1.1.1.29, 1.1.99.14
   NAD + Glycolate ⇌ NADH + Glyoxalate + H+  (cytosol)
   Genes: (1600_._10_._peg_._43 and 1600_._10_._peg_._43) or 1600_._10_._peg_._43

Synthesis and degradation of ketone bodies
1. acetyl-CoA:acetoacetyl-CoA C-acetyltransferase (thioester-hydrolysing, carboxymethyl-forming), EC 2.3.3.10, 4.1.3.5
   H2O + Acetyl-CoA + Acetoacetyl-CoA → CoA + H+ + HMG-CoA  (cytosol)
   Genes: 1600_._10_._peg_._90

Ether lipid metabolism
1. rxn07261, EC 2.7.8.1
   CMP + 2 H+ + Plasmenylethanolamine ⇌ CDPethanolamine + 1-Alkenyl-2-acylglycerol  (cytosol)
   Genes: 1600_._10_._peg_._862
2. CDPethanolamine:1-alkyl-2-acylglycerol ethanolaminephosphotransferase, EC 2.7.8.1
   CDPethanolamine + 1-Alkyl-2-acylglycerol ⇌ CMP + 2 H+ + 1-Alkyl-2-acylglycerophosphoethanolamine  (cytosol)
   Genes: 1600_._10_._peg_._862

Lysine degradation
1. 6-Amino-2-oxohexanoate cyclation
   2-Oxo-6-aminocaproate → H2O + H+ + delta1-Piperideine-2-carboxylate  (cytosol)
2. N2-(D-1-carboxylethyl)-L-lysine:NADP+ oxidoreductase (L-lysine-forming), EC 1.5.1.16
   H2O + NADP + Lysopine ⇌ NADPH + Pyruvate + L-Lysine + H+  (cytosol)
   Genes: 1600_._10_._peg_._269

Flavone and flavonol biosynthesis
1. S-Adenosyl-L-methionine:5,7,4'-trihydroxyflavone 4'-O-methyltransferase, EC 2.1.1.75
   S-Adenosyl-L-methionine + Apigenin ⇌ S-Adenosyl-homocysteine + H+ + Acacetin  (cytosol)
   Genes: 1600_._10_._peg_._901

Butanoate metabolism
1. (R)-Acetoin racemase, EC 5.1.2.4
   ACTN ⇌ (S)-Acetoin  (cytosol)
   Genes: 1600_._10_._peg_._1226

Streptomycin biosynthesis
1. ATP:streptomycin 6-phosphotransferase, EC 2.7.1.72
   ATP + Streptomycin ⇌ ADP + Streptomycin 6-phosphate  (cytosol)
   Genes: 1600_._10_._peg_._180 or 1600_._10_._peg_._181

rubber biosynthesis
1. Farnesyl diphosphate:Isopentenyl diphosphate farnesyl cistransferase, EC 2.5.1.-
   Isopentenyldiphosphate + Farnesyldiphosphate → PPi + H+ + trans,trans,cis-Geranylgeranyl diphosphate  (cytosol)
   Genes: 1600_._10_._peg_._894

Nitrogen metabolism
1. nitrite:NADP+ oxidoreductase, EC 1.7.1.2, 1.7.1.3
   H2O + NADP + Nitrite ⇌ NADPH + H+ + Nitrate  (cytosol)
   Genes: 1600_._10_._peg_._1000

sophoraflavanone G biosynthesis
1. dimethylallyl-diphosphate:leachianone-G 2''-dimethylallyltransferase, EC 2.5.1.71
   DMAPP + Leachianone G ⇌ PPi + H+ + Sophoraflavanone G  (cytosol)
   Genes: 1600_._10_._peg_._720

Naphthalene degradation
1. (2-naphthyl)methanol:NAD+ oxidoreductase, EC 1.1.1.1
   NAD + (2-Naphthyl)methanol ⇌ NADH + H+ + 2-Naphthaldehyde  (cytosol)
   Genes: 1600_._10_._peg_._1125
2. 1-hydroxymethylnaphthalene:NAD+ oxidoreductase, EC 1.1.1.1
   NAD + 1-Naphthalenemethanol ⇌ NADH + H+ + 1-Naphthaldehyde  (cytosol)
   Genes: 1600_._10_._peg_._1125

heterolactic fermentation
1. rxn11040, EC 1.1.1.343, 1.1.1.44
   NAD + 6-Phospho-D-gluconate ⇌ NADH + CO2 + D-Ribulose5-phosphate  (cytosol)
   Genes: 1600_._10_._peg_._1360

ATP biosynthesis
1. F(1)-ATPase, EC 3.6.3.14, 7.1.2.2
   ADP [cytosol] + Phosphate [cytosol] + 4 H+ [extracellular] ⇌ H2O [cytosol] + ATP [cytosol] + 3 H+ [cytosol]
   Genes: 1600_._10_._peg_._208 and 1600_._10_._peg_._209 and 1600_._10_._peg_._210 and 1600_._10_._peg_._211 and 1600_._10_._peg_._212

D-Alanine metabolism
1. alanine racemase, EC 5.1.1.1
   L-Alanine ⇌ D-Alanine  (cytosol)
   Genes: (1600_._10_._peg_._1326 or 1600_._10_._peg_._820) or 1600_._10_._peg_._128
2. D-AlanineD-Alanine ligase (ADP-forming), EC 6.3.2.4
   ATP + 2 D-Alanine → ADP + Phosphate + H+ + Ala-Ala  (cytosol)

Lipopolysaccharide biosynthesis
1. CTP:3-deoxy-D-manno-octulosonate cytidylyltransferase, EC 2.7.7.38
   CTP + KDO → PPi + H+ + CMP-KDO  (cytosol)
   Genes: 1600_._10_._peg_._893

dibenzothiophene desulfurization
1. 2'-hydroxybiphenyl-2-sulfinate sulfohydrolase, EC 3.13.1.3
   H2O + 2'-Hydroxybiphenyl-2-sulfinate ⇌ Sulfite + 2-Biphenylol  (cytosol)
   Genes: 1600_._10_._peg_._1053

Carotenoid biosynthesis
1. violaxanthin-neoxanthin isomerase (epoxide-opening), EC 5.3.99.9
   Violaxanthin ⇌ Neoxanthin  (cytosol)
   Genes: 1600_._10_._peg_._501
2. violaxanthin-neoxanthin isomerase (epoxide-opening), EC 5.3.99.9
   9'-cis-Neoxanthin ⇌ 9-cis-Violaxanthin  (cytosol)
   Genes: 1600_._10_._peg_._501

Cyanoamino acid metabolism
1. (Z)-phenylacetaldehyde-oxime hydro-lyase, EC 4.99.1.7
   (Z)-Phenylacetaldehyde oxime ⇌ H2O + Benzyl cyanide  (cytosol)
   Genes: 1600_._10_._peg_._1326 or 1600_._10_._peg_._820

Metabolism of xenobiotics by cytochrome P450
1. Trichloroethanol:NAD+ oxidoreductase, EC 1.1.1.1
   NADH + H+ + Chloral hydrate ⇌ H2O + NAD + Trichloroethanol  (cytosol)
   Genes: 1600_._10_._peg_._1125

Glycerolipid metabolism
1. ATP:glycerol 3-phosphotransferase, EC 2.7.1.30
   ATP + Glycerol ⇌ ADP + H+ + Glycerol-3-phosphate  (cytosol)
   Genes: 1600_._10_._peg_._1048
2. Glycerol:NAD+ oxidoreductase, EC 1.1.1.-, 1.1.1.1, 1.1.1.21
   NAD + Glycerol ⇌ NADH + H+ + D-Glyceraldehyde  (cytosol)
   Genes: 1600_._10_._peg_._1125

Ascorbate and aldarate metabolism
1. rxn07493, EC 2.7.7.-, 2.7.7.69
   Phosphate + H+ + GDP-L-galactose ⇌ GDP + L-Galactose 1-phosphate  (cytosol)
   Genes: 1600_._10_._peg_._253

Glycosphingolipid biosynthesis - ganglio series
1. CMP-N-acetylneuraminate:alpha-N-acetylneuraminyl-2,3-beta-D-galactoside alpha-2,8-N-acetylneuraminyltransferase, EC 2.4.99.8
   CMP-N-acetylneuraminate + GM3 ⇌ CMP + H+ + GD3  (cytosol)
   Genes: 1600_._10_._peg_._588

vicianin bioactivation
1. rxn02604, EC 3.2.1.119
   Mandelonitrile + Vicianose ⇌ H2O + (R)-Vicianin  (cytosol)
   Genes: 1600_._10_._peg_._319

Drug metabolism - other enzymes
1. 5'-deoxy-5-fluorocytidine aminohydrolase, EC 3.5.4.5
   H2O + H+ + 5'-Deoxy-5-fluorocytidine ⇌ NH3 + Doxifluridine  (cytosol)
   Genes: 1600_._10_._peg_._591

C5-Branched dibasic acid metabolism
1. methyloxaloacetate carboxy-lyase (2-oxobutanoate-forming), EC 4.1.1.3
   CO2 + 2-Oxobutyrate ⇌ H+ + Methyloxaloacetate  (cytosol)
   Genes: 1600_._10_._peg_._647

Tyrosine metabolism
1. 4-Hydroxyphenylpyruvate:oxygen oxidoreductase (decarboxylating), EC 1.2.3.13
   O2 + 2 p-hydroxyphenylpyruvate ⇌ 2 CO2 + 2 4-Hydroxyphenylacetate  (cytosol)
   Genes: 1600_._10_._peg_._1361
2. 3,4-Dihydroxyphenylethyleneglycol:NAD+ oxidoreductase, EC 1.1.1.1
   NAD + 3,4-Dihydroxyphenylethyleneglycol ⇌ NADH + H+ + 3,4-Dihydroxymandelaldehyde  (cytosol)
   Genes: 1600_._10_._peg_._1125

sedoheptulose bisphosphate bypass
1. ATP:Sedoheptulose 7-phosphate 1-phosphotransferase, EC 2.7.1.11
   ATP + Sedoheptulose7-phosphate ⇌ ADP + H+ + Sedoheptulose 1,7-bisphosphate  (cytosol)
   Genes: 1600_._10_._peg_._30 or (1600_._10_._peg_._180 or 1600_._10_._peg_._181)

pentose phosphate pathway (oxidative branch) I
1. D-glucose-6-phosphate:NADP+ 1-oxidoreductase, EC 1.1.1.363, 1.1.1.49
   NADP + D-glucose-6-phosphate ⇌ NADPH + H+ + 6-phospho-D-glucono-1-5-lactone  (cytosol)
   Genes: 1600_._10_._peg_._362

Folate biosynthesis
1. 7,8-dihydropteroate:L-glutamate ligase (ADP-forming), EC 6.3.2.12, 6.3.2.17
   ATP + L-Glutamate + Dihydropteroate → ADP + Phosphate + H+ + Dihydrofolate  (cytosol)
   Genes: 1600_._10_._peg_._850 and 1600_._10_._peg_._850
2. Tetrahydrofolate:L-glutamate gamma-ligase (ADP-forming), EC 6.3.2.17
   ATP + L-Glutamate + Tetrahydrofolate → ADP + Phosphate + H+ + THF-L-glutamate  (cytosol)
   Genes: 1600_._10_._peg_._850 and 1600_._10_._peg_._850

superpathway of pentose and pentitol degradation
1. D-Arabinonate hydro-lyase, EC 4.2.1.5
   D-Arabinonate ⇌ H2O + 2-Dehydro-3-deoxy-D-xylonate  (cytosol)
   Genes: 1600_._10_._peg_._408

L-isoleucine degradation I
1. (S)-3-methyl-2-oxopentanoate:NAD+ 2-oxidoreductase (CoA-methylbutanoylating), EC 1.2.1.-, 1.2.1.25
   NAD + CoA + 3MOP → NADH + CO2 + 2-Methylbutyryl-CoA  (cytosol)

Benzoate degradation
1. 4-hydroxybenzoate,NADPH:oxygen oxidoreductase (1-hydroxylating, decarboxylating), EC 1.14.13.64
   H2O + NADP + CO2 + Quinol → NADPH + O2 + 2 H+ + 4-Hydroxybenzoate  (cytosol)

glycine betaine biosynthesis IV (from glycine)
1. S-adenosyl-L-methionine:N,N-dimethylglycine N-methyltransferase, EC 2.1.1.-, 2.1.1.157, 2.1.1.161
   S-Adenosyl-homocysteine + H+ + BET → S-Adenosyl-L-methionine + Dimethylglycine  (cytosol)
2. S-adenosyl-L-methionine:sarcosine N-methyltransferase, EC 2.1.1.-, 2.1.1.156, 2.1.1.157
   S-Adenosyl-homocysteine + H+ + Dimethylglycine → S-Adenosyl-L-methionine + Sarcosine  (cytosol)

L-leucine degradation I
1. 4-methyl-2-oxopentanoate:NAD+ oxidoreductase (CoA-mehtylpropanoylating), EC 1.2.1.25
   NAD + CoA + 4MOP → NADH + CO2 + Isovaleryl-CoA  (cytosol)

superpathway of chorismate metabolism
1. 1,4-dihydroxy-2-naphthoate octaprenyltransferase, EC 2.5.1.74
   1-4-Dihydroxy-2-naphthoate + Farnesylfarnesylgeraniol → CO2 + PPi + 2-Demethylmenaquinol 8  (cytosol)

enterobacterial common antigen biosynthesis
1. UDP-N-acetyl-D-glucosamine:undecaprenyl-phosphate N-acetyl-D-glucosamine phosphotransferase, EC 2.7.8.33
   UDP-N-acetylglucosamine + Undecaprenylphosphate → UMP + Undecaprenyl diphospho N-acetyl-glucosamine  (cytosol)